Cardiolipin Biosynthesis CL(10:0/11:0/15:0/i-21:0) (SMP0176014, PW177706)

Organism: Homo sapiens
Category: Metabolic

Description:
Cardiolipin (CL) is an important component of the inner mitochondrial membrane where it constitutes about 20% of the total lipid composition. It is essential for the optimal function of numerous enzymes that are involved in mitochondrial energy metabolism (Wikipedia). Cardiolipin biosynthesis occurs mainly in the mitochondria, but there also exists an alternative synthesis route for CDP-diacylglycerol that takes place in the endoplasmic reticulum. This second route may supplement this pathway. All membrane-localized enzymes are coloured dark green in the image. First, dihydroxyacetone phosphate (or glycerone phosphate) from glycolysis is used by the cytosolic enzyme glycerol-3-phosphate dehydrogenase [NAD(+)] to synthesize sn-glycerol 3-phosphate. Second, the mitochondrial outer membrane enzyme glycerol-3-phosphate acyltransferase esterifies an acyl-group to the sn-1 position of sn-glycerol 3-phosphate to form 1-acyl-sn-glycerol 3-phosphate (lysophosphatidic acid or LPA). Third, the enzyme 1-acyl-sn-glycerol-3-phosphate acyltransferase converts LPA into phosphatidic acid (PA or 1,2-diacyl-sn-glycerol 3-phosphate) by esterifying an acyl-group to the sn-2 position of the glycerol backbone. PA is then transferred to the inner mitochondrial membrane to continue cardiolipin synthesis. Fourth, magnesium-dependent phosphatidate cytidylyltransferase catalyzes the conversion of PA into CDP-diacylglycerol. Fifth, CDP-diacylglycerol--glycerol-3-phosphate 3-phosphatidyltransferase synthesizes phosphatidylglycerophosphate (PGP). Sixth, phosphatidylglycerophosphatase and protein-tyrosine phosphatase dephosphorylates PGP to form phosphatidylglycerol (PG). Last, cardiolipin synthase catalyzes the synthesis of cardiolipin by transferring a phosphatidyl group from a second CDP-diacylglycerol to PG. It requires a divalent metal cation cofactor.

Reactions among these elements:
1. Dihydroxyacetone phosphate + NADH => Glycerol 3-phosphate + NAD; catalyst: Glycerol-3-phosphate dehydrogenase [NAD(+)], cytoplasmic (GPD1)
2. Decanoyl-CoA + Glycerol 3-phosphate => Coenzyme A + LysoPA(10:0/0:0); catalyst: Glycerol-3-phosphate acyltransferase (GPAM), glycerol-3-phosphate acyltransferase

Proteins:
Glycerol-3-phosphate dehydrogenase [NAD(+)], cytoplasmic (GPD1, P21695); 1-Acyl-sn-glycerol-3-phosphate acyltransferase epsilon (AGPAT5, Q9NUQ2); Phosphatidate cytidylyltransferase 2 (CDS2, O95674); CDP-diacylglycerol--glycerol-3-phosphate 3-phosphatidyltransferase, mitochondrial (PGS1, Q32NB8); Phosphatidylglycerophosphatase and protein-tyrosine phosphatase 1 (PTPMT1, Q8WUK0); Cardiolipin synthase (CRLS1, Q9UJA2); Glycerol-3-phosphate acyltransferase

Genes in the diagram:
GPAM

Metabolites:
Coenzyme A; Cytidine monophosphate; Cytidine triphosphate; Decanoyl-CoA; Dihydroxyacetone phosphate; Glycerol 3-phosphate; Hydrogen Ion; LysoPA(10:0/0:0); NAD; NADH; PG(16:0/16:0); Phosphate; Pyrophosphate; Undecanoyl-CoA; Water

References:
PMID 16678169, PMID 21173190, PMID 22409430, PMID 18238778, PMID 16460752, PMID 24549054, PMID 7772607, PMID 14702039, PMID 17974005